AGORA2 Enterococcus faecalis 599951: Vitamin B2 metabolism
Organism: Enterococcus faecalis 599951
5 reactions and 5 genes.

reaction | equation | compartment | EC | gene rule | PMID
FERO: Ferroxidase | 4 Fe2+ + 4 proton + O2 => 4 Fe3+ + 2 Water | cytosol | 1.16.3.1 | WM3_RS07130 | -
GTPDPK: GTP diphosphokinase | ATP + GTP => AMP + Guanosine 3-diphosphate 5-triphosphate + proton | cytosol | 2.7.6.5 | WM3_RS15720 or WM3_RS19010 | -
PMDPHT: pyrimidine phosphatase | 5-Amino-6-(5-phosphoribitylamino)uracil + Water => 4-(1-D-Ribitylamino)-5-aminouracil + hydrogenphosphate | cytosol | 3.1.3.- | 1169281.3.1510.peg | -
RBFK: Riboflavin Kinase | ATP + Riboflavin => ADP + FMN + proton | cytosol | 2.7.1.26 | 1169281.3.1755_17_19.peg | -
FMNAT: FMN Adenylyltransferase | ATP + FMN + proton => Flavin adenine dinucleotide oxidized + Diphosphate | cytosol | 2.7.7.2 | 1169281.3.1755_17_19.peg | -

Genes: WM3_RS07130, 1169281.3.1755_17_19.peg, WM3_RS15720, WM3_RS19010, 1169281.3.1510.peg